kanamycin biosynthesis in an organism that the file does not name
Subsystem of halo_metacycmodel_50 (Halo-GEM), a genome-scale metabolic model of an organism that the file does not name. It holds 3 reactions and 2 genes.

1. 2-deoxystreptamine N-acetyl-D-glucosaminyltransferase (RXN-13122), EC 2.4.1.283
   2-deoxystreptamine + UDP-N-acetyl-alpha-D-glucosamine → 2'-N-acetylparomamine + H+ + UDP  (system)
   Genes: g0558

2. 2-deoxystreptamine glucosyltransferase (RXN-13121), EC 2.4.1.284
   2-deoxystreptamine + UDP-alpha-D-glucose → 2'-deamino-2'-hydroxyparomamine + H+ + UDP  (system)
   Genes: g0558

3. 2-deoxy-scyllo-inosamine dehydrogenase (RXN-13118), EC 1.1.1.329
   2-deoxy-scyllo-inosamine + NAD(P)+ → 3-amino-2,3-dideoxy-scyllo-inosose + NADH-P-OR-NOP + H+  (system)
   Genes: g2944

Genes: g0558, g2944